One subsystem of Gut microbiome atlas model msp_1093, a genome-scale metabolic model of [Clostridium] sp. 27 14 (metagenomic species pangenome msp_1093): 10 reactions.
The model file names no subsystems; reactions are grouped by the subsystem or pathway that their identifiers have in BiGG, VMH, KEGG or MetaCyc, so a group may be only a fragment of its pathway.

1. UDPglucose 4-epimerase, EC 5.1.3.2
   UDP-glucose <-> UDP-galactose  (cytosol)

2. UDP-D-galactopyranose furanomutase, EC 5.4.99.9
   UDP-galactose <-> UDP-D-galacto-1,4-furanose  (cytosol)

3. UDPglucose:alpha-D-galactose-1-phosphate uridylyltransferase, EC 2.7.7.12
   UDP-glucose + D-Galactose 1-phosphate <-> UDP-galactose + Glucose-1-phosphate  (cytosol)

4. alpha-D-Glucoside glucohydrolase, EC 3.2.1.20, 3.2.1.26, 3.2.1.48
   H2O + Sucrose -> D-Glucose + D-Fructose  (cytosol)

5. ATP:D-galactose 1-phosphotransferase, EC 2.7.1.6
   ATP + Galactose -> ADP + D-Galactose 1-phosphate  (cytosol)

6. D-Galactonate hydro-lyase, EC 4.2.1.6
   D-Galactonate -> H2O + 2-Dehydro-3-deoxy-D-galactonate  (cytosol)

7. ATP:D-tagatose-6-phosphate 1-phosphotransferase, EC 2.7.1.11, 2.7.1.144, 2.7.1.145, 2.7.1.56
   ATP + D-Tagatose 6-phosphate -> ADP + D-Tagatose 1,6-biphosphate  (cytosol)

8. ITP:D-Tagatose 6-phosphate 1-phosphotransferase, EC 2.7.1.11
   ITP + D-Tagatose 6-phosphate <-> IDP + D-Tagatose 1,6-biphosphate  (cytosol)

9. CTP:D-Tagatose 6-phosphate 1-phosphotransferase, EC 2.7.1.11
   CTP + D-Tagatose 6-phosphate -> CDP + D-Tagatose 1,6-biphosphate  (cytosol)

10. UTP:D-Tagatose 6-phosphate 1-phosphotransferase, EC 2.7.1.11
   UTP + D-Tagatose 6-phosphate -> UDP + D-Tagatose 1,6-biphosphate  (cytosol)

Subsystem: Galactose metabolism